Fructose and mannose metabolism in an organism or community that the file does not name
Subsystem of Model Exported from COBRA Toolbox (emilpaulitz/PCM), a genome-scale metabolic model of an organism or community that the file does not name. It holds 9 reactions and 5 genes.

reaction | equation | compartment | EC | gene rule | PMID
D-glyceraldehyde-3-phosphate aldose-ketose-isomerase | Glyceraldehyde 3-phosphate <-> glycerone phosphate | chloroplast | 5.3.1.1 | ATYo_0_2G20830 | -
ATP:D-fructose 6-phosphotransferase | Adenosine 5-triphosphate + H+, proton + D-Fructose -> Adenosine 5-diphosphate + D-Fructose 6-phosphate | chloroplast | 2.7.1.1, 2.7.1.4 | At1g66430 | -
ATP:D-fructose-6-phosphate 1-phosphotransferase | Adenosine 5-triphosphate + H+, proton + D-Fructose 6-phosphate -> Adenosine 5-diphosphate + Fructose 1,6-bisphosphate | chloroplast | 2.7.1.11 | ATYo_0_2G21980 or ATYo_0_5G60240 | -
D-mannose-6-phosphate aldose-ketose-isomerase | 2 H+, proton + D-Mannose 6-phosphate <-> D-Fructose 6-phosphate | chloroplast | 5.3.1.8 | - | -
D-mannose 6-phosphate 1,6-phosphomutase | 2 H+, proton + D-Mannose 6-phosphate <-> D-Mannose 1-phosphate | chloroplast | 5.4.2.8 | - | -
GTP:alpha-D-mannose-1-phosphate guanylyltransferase | Guanosine triphosphate + H+, proton + D-Mannose 1-phosphate -> Diphosphate, Pyrophosphate + GDP-mannose | chloroplast | 2.7.7.13 | - | -
GDP-alpha-D-mannose 4,6-hydro-lyase (GDP-4-dehydro-alpha-D-rhamnose-forming); | GDP-mannose -> H2O, water + GDP-4-dehydro-6-deoxy-D-mannose | chloroplast | 4.2.1.47 | At5g66280 | -
GDP-L-fucose:NADP+ 4-oxidoreductase (3,5-epimerizing) | NADPH + H+, proton + GDP-4-dehydro-6-deoxy-D-mannose -> NADP+ + GDP-L-fucose | chloroplast | 1.1.1.271 | - | -
GDP:D-mannose-1-phosphate guanylyltransferase | Guanosine diphosphate + H+, proton + D-Mannose 1-phosphate -> Orthophosphate + GDP-mannose | chloroplast | 2.7.7.22 | - | -

Genes: ATYo_0_2G21980, ATYo_0_5G60240, ATYo_0_2G20830, At1g66430, At5g66280